One subsystem of 790_or_mb1_mdr_rdr_dp_mb2_lib_bz_fix (JorgeAEP/JorgeEspejel_MasterThesis), a genome-scale metabolic model of an organism or community that the file does not name: 55 reactions and 38 genes.
The model file names no subsystems; reactions are grouped by the subsystem or pathway that their identifiers have in BiGG, VMH, KEGG or MetaCyc, so a group may be only a fragment of its pathway.

reaction | equation | compartment | EC | gene rule | PMID
Acyl-CoA dehydrogenase (octadecanoyl-CoA) | FAD + Stearoyl-CoA (n-C18:0CoA) ⇌ FADH2 + Trans-Octadec-2-enoyl-CoA | cytosol | - | COMOFD_02267 or COMOFD_02504 or COMOFD_03549 or COMOFD_03865 or COMOFD_04084 or COMOFD_05031 or COMOFD_06146 | -
3-cis-2-trans-enoyl-CoA isomerase | Octadecenoyl-CoA (n-C18:1CoA) ⇌ Trans-Octadec-2-enoyl-CoA | cytosol | 5.3.3.8 | COMOFD_01315 or COMOFD_02408 or COMOFD_02502 or COMOFD_03863 | -
3-hydroxyacyl-CoA dehydratase (3-hydroxyoctadecanoyl-CoA) | (S)-3-Hydroxyoctadecanoyl-CoA ⇌ H2O + Trans-Octadec-2-enoyl-CoA | cytosol | 4.2.1.134, 4.2.1.17 | COMOFD_01315 or COMOFD_02408 or COMOFD_02502 or COMOFD_02709 or COMOFD_03863 | -
3-cis-2-trans-enoyl-CoA isomerase | Tetradecenoyl-CoA (n-C14:1CoA) ⇌ Trans-Tetradec-2-enoyl-CoA | cytosol | 5.3.3.8 | COMOFD_01315 or COMOFD_02408 or COMOFD_02502 or COMOFD_03863 | -
Acyl-CoA dehydrogenase (tetradecanoyl-CoA) | FAD + Tetradecanoyl-CoA (n-C14:0CoA) ⇌ FADH2 + Trans-Tetradec-2-enoyl-CoA | cytosol | 1.3.3.6, 1.3.8.7, 1.3.8.8, 1.3.8.9, 1.3.99.-, 1.3.99.3 | COMOFD_00303 or COMOFD_02267 or COMOFD_02504 or COMOFD_03420 or COMOFD_03549 or COMOFD_03865 or COMOFD_04084 or COMOFD_06146 | -
3-hydroxyacyl-CoA dehydratase (3-hydroxytetradecanoyl-CoA) | (S)-3-Hydroxytetradecanoyl-CoA ⇌ H2O + Trans-Tetradec-2-enoyl-CoA | cytosol | 4.2.1.17, 4.2.1.74 | COMOFD_01315 or COMOFD_02408 or COMOFD_02502 or COMOFD_02709 or COMOFD_03451 or COMOFD_03863 or COMOFD_05888 | -
3-cis-2-trans-enoyl-CoA isomerase | Hexadecenoyl-CoA (n-C16:1CoA) ⇌ Trans-Hexadec-2-enoyl-CoA | cytosol | 5.3.3.8 | COMOFD_01315 or COMOFD_02408 or COMOFD_02502 or COMOFD_03863 | -
Acyl-CoA dehydrogenase (hexadecanoyl-CoA) | FAD + Palmitoyl-CoA (n-C16:0CoA) ⇌ FADH2 + Trans-Hexadec-2-enoyl-CoA | cytosol | 1.3.3.6, 1.3.8.7, 1.3.8.8, 1.3.8.9, 1.3.99.-, 1.3.99.3 | COMOFD_02267 or COMOFD_02504 or COMOFD_03549 or COMOFD_03865 or COMOFD_04084 or COMOFD_05031 or COMOFD_06146 | -
3-hydroxyacyl-CoA dehydratase (3-hydroxyhexadecanoyl-CoA) | (S)-3-Hydroxyhexadecanoyl-CoA ⇌ H2O + Trans-Hexadec-2-enoyl-CoA | cytosol | 4.2.1.17, 4.2.1.74 | COMOFD_01315 or COMOFD_02408 or COMOFD_02502 or COMOFD_02709 or COMOFD_03451 or COMOFD_03863 | -
3-ketoacyl-CoA thiolase | 3-Oxododecanoyl-CoA + CoA → Acetyl-CoA + Decanoyl-CoA (n-C10:0CoA) | cytosol | - | COMOFD_01316 or COMOFD_02711 | -
Acetyl-CoA C-acetyltransferase | 2 Acetyl-CoA ⇌ Acetoacetyl-CoA + CoA | cytosol | 2.3.1.9 | COMOFD_01179 or COMOFD_01728 or COMOFD_02503 or COMOFD_03499 or COMOFD_03545 or COMOFD_03649 | -
3-hydroxyacyl-CoA dehydrogenase (acetoacetyl-CoA) | Acetoacetyl-CoA + H+ + NADH ⇌ (S)-3-Hydroxybutanoyl-CoA + NAD+ | cytosol | 1.1.1.35 | COMOFD_01917 or COMOFD_02505 | -
3-hydroxyacyl-CoA dehydratase (3-hydroxybutanoyl-CoA) | (S)-3-Hydroxybutanoyl-CoA ⇌ Crotonoyl-CoA + H2O | cytosol | 4.2.1.150, 4.2.1.17, 4.2.1.55 | COMOFD_01315 or COMOFD_02408 or COMOFD_02502 or COMOFD_02709 or COMOFD_03863 | -
3-hydroxyacyl-CoA dehydrogenase (acetoacetyl-CoA) | (S)-3-Hydroxybutanoyl-CoA + NAD+ → Acetoacetyl-CoA + H+ + NADH | cytosol | 1.1.1.35 | COMOFD_01315 or COMOFD_01619 or COMOFD_02712 | -
3-ketoacyl-CoA thiolase | Acetoacetyl-CoA + CoA → 2 Acetyl-CoA | cytosol | 2.3.1.9 | COMOFD_01316 or COMOFD_02711 | -
Acetyl-CoA C-acyltransferase (butanoyl-CoA) (r) | Acetyl-CoA + Butanoyl-CoA ⇌ 3-Oxohexanoyl-CoA + CoA | cytosol | 2.3.1.16, 2.3.1.9 | COMOFD_01179 or COMOFD_04013 | -
3-ketoacyl-CoA thiolase | 3-Oxohexanoyl-CoA + CoA → Acetyl-CoA + Butanoyl-CoA | cytosol | - | COMOFD_01316 or COMOFD_02711 | -
Acetyl-CoA C-acyltransferase (hexanoyl-CoA) (r) | Acetyl-CoA + Hexanoyl-CoA (n-C6:0CoA) ⇌ 3-Oxooctanoyl-CoA + CoA | cytosol | 2.3.1.9 | COMOFD_01179 or COMOFD_04013 | -
3-ketoacyl-CoA thiolase | 3-Oxooctanoyl-CoA + CoA → Acetyl-CoA + Hexanoyl-CoA (n-C6:0CoA) | cytosol | - | COMOFD_01316 or COMOFD_02711 | -
Acetyl-CoA C-acyltransferase (octanoyl-CoA) (r) | Acetyl-CoA + Octanoyl-CoA (n-C8:0CoA) ⇌ 3-Oxodecanoyl-CoA + CoA | cytosol | 2.3.1.16, 2.3.1.9 | COMOFD_01179 or COMOFD_04013 | -
3-ketoacyl-CoA thiolase | 3-Oxodecanoyl-CoA + CoA → Acetyl-CoA + Octanoyl-CoA (n-C8:0CoA) | cytosol | - | COMOFD_01316 or COMOFD_02711 | -
Acetyl-CoA C-acyltransferase (decanoyl-CoA) (r) | Acetyl-CoA + Decanoyl-CoA (n-C10:0CoA) ⇌ 3-Oxododecanoyl-CoA + CoA | cytosol | 2.3.1.9 | COMOFD_01179 | -
3-hydroxyacyl-CoA dehydrogenase (3-oxododecanoyl-CoA) | 3-Oxododecanoyl-CoA + H+ + NADH ⇌ (S)-3-Hydroxydodecanoyl-CoA + NAD+ | cytosol | 1.1.1.211, 1.1.1.35 | COMOFD_01917 | -
3-hydroxyacyl-CoA dehydratase (3-hydroxydodecanoyl-CoA) | (S)-3-Hydroxydodecanoyl-CoA ⇌ Trans-Dodec-2-enoyl-CoA + H2O | cytosol | 4.2.1.17, 4.2.1.74 | COMOFD_01315 or COMOFD_02408 or COMOFD_02502 or COMOFD_02709 or COMOFD_03863 or COMOFD_05888 | -
Acyl-CoA dehydrogenase (dodecanoyl-CoA) | Dodecanoyl-CoA (n-C12:0CoA) + FAD ⇌ Trans-Dodec-2-enoyl-CoA + FADH2 | cytosol | 1.3.3.6, 1.3.8.7, 1.3.8.8, 1.3.99.-, 1.3.99.3 | COMOFD_00303 or COMOFD_02267 or COMOFD_02504 or COMOFD_03420 or COMOFD_03549 or COMOFD_03865 or COMOFD_04084 or COMOFD_06146 | -
3-hydroxyacyl-CoA dehydrogenase (3-oxododecanoyl-CoA) | (S)-3-Hydroxydodecanoyl-CoA + NAD+ → 3-Oxododecanoyl-CoA + H+ + NADH | cytosol | 1.1.1.211, 1.1.1.35 | COMOFD_01315 or COMOFD_02712 | -
Acetyl-CoA C-acyltransferase (dodecanoyl-CoA) (r) | Acetyl-CoA + Dodecanoyl-CoA (n-C12:0CoA) ⇌ 3-Oxotetradecanoyl-CoA + CoA | cytosol | 2.3.1.16, 2.3.1.9 | COMOFD_01179 | -
3-ketoacyl-CoA thiolase | 3-Oxotetradecanoyl-CoA + CoA → Acetyl-CoA + Dodecanoyl-CoA (n-C12:0CoA) | cytosol | - | COMOFD_01316 or COMOFD_02711 | -
Acetyl-CoA C-acyltransferase (tetradecanoyl-CoA) (r) | Acetyl-CoA + Tetradecanoyl-CoA (n-C14:0CoA) ⇌ 3-Oxohexadecanoyl-CoA + CoA | cytosol | 2.3.1.155, 2.3.1.16, 2.3.1.9 | COMOFD_01179 or COMOFD_04013 | -
3-ketoacyl-CoA thiolase | 3-Oxohexadecanoyl-CoA + CoA → Acetyl-CoA + Tetradecanoyl-CoA (n-C14:0CoA) | cytosol | - | COMOFD_01316 or COMOFD_02711 | -
Acetyl-CoA acyltransferase (hexadecanoyl-CoA), (r) | 3-Oxooctadecanoyl-CoA + CoA ⇌ Acetyl-CoA + Palmitoyl-CoA (n-C16:0CoA) | cytosol | - | COMOFD_01179 or COMOFD_01316 or COMOFD_02711 | -
Acetyl-CoA carboxylase | Acetyl-CoA + ATP + Bicarbonate → ADP + H+ + Malonyl CoA + Phosphate | cytosol | 6.4.1.2 | COMOFD_01857 or COMOFD_01864 or COMOFD_01865 or (COMOFD_01864 and COMOFD_01865) or (COMOFD_00512 and COMOFD_01443 and COMOFD_06316 and COMOFD_06317) | -
Acetyl-CoA:oxalate CoA-transferase | Acetyl-CoA + Oxalate ⇌ Acetate + Oxalyl-CoA | cytosol | - | COMOFD_05727 | -
Acetyl-CoA C-acyltransferase (3-oxovaleryl-CoA) | Acetyl-CoA + Propanoyl-CoA ⇌ 3-Ocopentanoyl-CoA + CoA | cytosol | - | COMOFD_01179 or COMOFD_01316 or COMOFD_02711 | -
3-hydroxyacyl-CoA dehydrogenase (3-hydroxyacyl-CoA dehydrogenase (3-oxovaleryl-CoA)) | 3-Ocopentanoyl-CoA + H+ + NADH ⇌ 3-Hydroxypentoyl-CoA + NAD+ | cytosol | - | COMOFD_01315 or COMOFD_01917 or COMOFD_02712 | -
3-hydroxyacyl-CoA dehydratase (3-hydroxypentanoyl-CoA) | 3-Hydroxypentoyl-CoA ⇌ H2O + Pent-2-enoyl-CoA | cytosol | - | COMOFD_01315 or COMOFD_02408 or COMOFD_02502 or COMOFD_02709 or COMOFD_03863 | -
3-hydroxyacyl-CoA dehydrogenase (3-oxohexadecanoyl-CoA) | 3-Oxohexadecanoyl-CoA + H+ + NADH ⇌ (S)-3-Hydroxyhexadecanoyl-CoA + NAD+ | cytosol | 1.1.1.211, 1.1.1.35 | COMOFD_01917 | -
3-hydroxyacyl-CoA dehydrogenase (3-oxohexadecanoyl-CoA) | (S)-3-Hydroxyhexadecanoyl-CoA + NAD+ → 3-Oxohexadecanoyl-CoA + H+ + NADH | cytosol | 1.1.1.211, 1.1.1.35 | COMOFD_01315 or COMOFD_02712 | -
3-hydroxyacyl-CoA dehydrogenase (3-oxotetradecanoyl-CoA) | 3-Oxotetradecanoyl-CoA + H+ + NADH ⇌ (S)-3-Hydroxytetradecanoyl-CoA + NAD+ | cytosol | 1.1.1.211, 1.1.1.35 | COMOFD_01917 | -
3-hydroxyacyl-CoA dehydrogenase (3-oxotetradecanoyl-CoA) | (S)-3-Hydroxytetradecanoyl-CoA + NAD+ → 3-Oxotetradecanoyl-CoA + H+ + NADH | cytosol | 1.1.1.211, 1.1.1.35 | COMOFD_01315 or COMOFD_02712 | -
Acyl-CoA dehydrogenase (octanoyl-CoA) | FAD + Octanoyl-CoA (n-C8:0CoA) ⇌ FADH2 + Trans-Oct-2-enoyl-CoA | cytosol | 1.3.3.6, 1.3.8.7, 1.3.8.8, 1.3.99.-, 1.3.99.3 | COMOFD_00303 or COMOFD_02267 or COMOFD_02504 or COMOFD_03549 or COMOFD_03865 or COMOFD_04084 or COMOFD_06146 | -
3-hydroxyacyl-CoA dehydratase (3-hydroxyoctanoyl-CoA) | (S)-3-Hydroxyoctanoyl-CoA ⇌ H2O + Trans-Oct-2-enoyl-CoA | cytosol | 4.2.1.17, 4.2.1.74 | COMOFD_01315 or COMOFD_02408 or COMOFD_02502 or COMOFD_02709 or COMOFD_03451 or COMOFD_03863 or COMOFD_05888 | -
3-hydroxyacyl-CoA dehydrogenase (3-oxodecanoyl-CoA) | 3-Oxodecanoyl-CoA + H+ + NADH ⇌ (S)-3-Hydroxydecanoyl-CoA + NAD+ | cytosol | 1.1.1.211, 1.1.1.35 | COMOFD_01917 | -
3-hydroxyacyl-CoA dehydratase (3-hydroxydecanoyl-CoA) | (S)-3-Hydroxydecanoyl-CoA ⇌ Trans-Dec-2-enoyl-CoA + H2O | cytosol | 4.2.1.17, 4.2.1.74 | COMOFD_01315 or COMOFD_02408 or COMOFD_02502 or COMOFD_02709 or COMOFD_03451 or COMOFD_03863 or COMOFD_05888 | -
Acyl-CoA dehydrogenase (decanoyl-CoA) | Decanoyl-CoA (n-C10:0CoA) + FAD ⇌ Trans-Dec-2-enoyl-CoA + FADH2 | cytosol | 1.3.99.3 | COMOFD_00303 or COMOFD_02267 or COMOFD_02504 or COMOFD_03420 or COMOFD_03549 or COMOFD_03865 or COMOFD_04084 or COMOFD_06146 | -
3-hydroxyacyl-CoA dehydrogenase (3-oxodecanoyl-CoA) | (S)-3-Hydroxydecanoyl-CoA + NAD+ → 3-Oxodecanoyl-CoA + H+ + NADH | cytosol | 1.1.1.211, 1.1.1.35 | COMOFD_01315 or COMOFD_02712 | -
Acyl-CoA dehydrogenase (hexanoyl-CoA) | FAD + Hexanoyl-CoA (n-C6:0CoA) ⇌ FADH2 + Trans-Hex-2-enoyl-CoA | cytosol | 1.3.99.3 | COMOFD_00303 or COMOFD_02267 or COMOFD_02504 or COMOFD_02710 or COMOFD_03549 or COMOFD_03865 or COMOFD_04084 or COMOFD_06146 | -
3-hydroxyacyl-CoA dehydratase (3-hydroxyhexanoyl-CoA) | (S)-3-Hydroxyhexanoyl-CoA ⇌ H2O + Trans-Hex-2-enoyl-CoA | cytosol | 4.2.1.17, 4.2.1.74 | COMOFD_01315 or COMOFD_02408 or COMOFD_02502 or COMOFD_02709 or COMOFD_03451 or COMOFD_03863 or COMOFD_05888 | -
3-hydroxyacyl-CoA dehydrogenase (3-oxooctanoyl-CoA) | 3-Oxooctanoyl-CoA + H+ + NADH ⇌ (S)-3-Hydroxyoctanoyl-CoA + NAD+ | cytosol | 1.1.1.211, 1.1.1.35 | COMOFD_01917 | -
3-hydroxyacyl-CoA dehydrogenase (3-oxooctanoyl-CoA) | (S)-3-Hydroxyoctanoyl-CoA + NAD+ → 3-Oxooctanoyl-CoA + H+ + NADH | cytosol | 1.1.1.211, 1.1.1.35 | COMOFD_01315 or COMOFD_02712 | -
Acyl-CoA dehydrogenase (butanoyl-CoA) | Butanoyl-CoA + FAD → Crotonoyl-CoA + FADH2 | cytosol | 1.3.3.6, 1.3.8.1, 1.3.8.7, 1.3.99.-, 1.3.99.3 | COMOFD_02267 or COMOFD_02504 or COMOFD_02710 or COMOFD_03549 or COMOFD_03865 or COMOFD_04084 or COMOFD_06146 | -
3-hydroxyacyl-CoA dehydrogenase (3-oxohexanoyl-CoA) | 3-Oxohexanoyl-CoA + H+ + NADH ⇌ (S)-3-Hydroxyhexanoyl-CoA + NAD+ | cytosol | 1.1.1.211, 1.1.1.35 | COMOFD_01917 | -
3-hydroxyacyl-CoA dehydrogenase (3-oxohexanoyl-CoA) | (S)-3-Hydroxyhexanoyl-CoA + NAD+ → 3-Oxohexanoyl-CoA + H+ + NADH | cytosol | 1.1.1.211, 1.1.1.35 | COMOFD_01315 or COMOFD_02712 | -
3-hydroxyacyl-CoA dehydrogenase (3-oxooctadecanoyl-CoA), peroxisomal | 3-Oxooctadecanoyl-CoA + H+ + NADH ⇌ (S)-3-Hydroxyoctadecanoyl-CoA + NAD+ | cytosol | 1.1.1.35 | COMOFD_01917 | -
3-hydroxyacyl-CoA dehydrogenase (3-oxooctadecanoyl-CoA) | (S)-3-Hydroxyoctadecanoyl-CoA + NAD+ → 3-Oxooctadecanoyl-CoA + H+ + NADH | cytosol | 1.1.1.35 | COMOFD_01315 or COMOFD_02709 | -

Genes: COMOFD_01316, COMOFD_02711, COMOFD_01179, COMOFD_01728, COMOFD_02503, COMOFD_03499, COMOFD_03545, COMOFD_03649, COMOFD_04013, COMOFD_01857, COMOFD_01864, COMOFD_01865, COMOFD_00512, COMOFD_01443, COMOFD_06316, COMOFD_06317, COMOFD_02267, COMOFD_02504, COMOFD_02710, COMOFD_03549, COMOFD_03865, COMOFD_04084, COMOFD_06146, COMOFD_00303, COMOFD_03420, COMOFD_05031, COMOFD_05727, COMOFD_01315, COMOFD_02408, COMOFD_02502, COMOFD_03863, COMOFD_02709, COMOFD_03451, COMOFD_05888, COMOFD_01917, COMOFD_02505, COMOFD_01619, COMOFD_02712

Subsystem: Membrane Lipid Metabolism